Selenocompound metabolism - Mucilaginibacter sp. KACC 22063
KEGG pathway muci00450
Organism: Mucilaginibacter sp. KACC 22063 (Prokaryotes > Bacteria > Bacteroidota > Mucilaginibacter)
Derived from the reference map by orthology, which does not show that the pathway is active here.
Only part of this genome's gene assignments is listed here.
Class: Metabolism > Metabolism of other amino acids

## Reactions
* Selenate => Adenylyl selenate. ATP + Selenate <=> Diphosphate + Adenylyl selenate (R04929, EC 2.7.7.4). Catalysed by sulfate adenylyltransferase subunit 2: cysD (PQ461_08155).
